Pathway: Glycine, serine and threonine metabolism - Streptococcus pyogenes MGAS10750 (serotype M4)
KEGG pathway spi00260
Organism: Streptococcus pyogenes MGAS10750 (serotype M4) (Prokaryotes > Bacteria > Bacilli > Streptococcus)
Projected from a reference pathway through KEGG orthologs, so not all of it need apply to this organism.
Class: Metabolism > Amino acid metabolism

Reactions
* Glycine <=> L-Serine. 5,10-Methylenetetrahydrofolate + Glycine + H2O <=> Tetrahydrofolate + L-Serine (R00945, EC 2.1.2.1). Catalysed by glycine hydroxymethyltransferase: glyA (MGAS10750_Spy1016).
* L-Serine => Pyruvate. L-Serine <=> Pyruvate + Ammonia (R00220, EC 4.3.1.17). Catalysed by L-serine dehydratase: sdhB (MGAS10750_Spy1957), sdhA (MGAS10750_Spy1958).
* Dihydrolipoylprotein => Lipoylprotein. Dihydrolipoylprotein + NAD+ <=> Lipoylprotein + NADH + H+ (R03815, EC 1.8.1.4). Catalysed by dihydrolipoyl dehydrogenase: acoL (MGAS10750_Spy0907).
* L-Allothreonine => L-2-Amino-3-oxobutanoic acid. L-Allothreonine + NADP+ <=> L-2-Amino-3-oxobutanoic acid + NADPH + H+ (R10851, EC 1.1.1.381). Catalysed by 3-hydroxy acid dehydrogenase / malonic semialdehyde reductase: MGAS10750_Spy1002.
* D-Glycerate => 2-Phospho-D-glycerate. D-Glycerate + ATP <=> 2-Phospho-D-glycerate + ADP (R08572, EC 2.7.1.165). Catalysed by glycerate 2-kinase: MGAS10750_Spy1675.
* 2-Phospho-D-glycerate <=> 3-Phospho-D-glycerate (R01518, EC 5.4.2.11). Catalysed by 2,3-bisphosphoglycerate-dependent phosphoglycerate mutase: gpmA (MGAS10750_Spy1272).
